Phospholipid Biosynthesis CL(14:0/16:1(9Z)/19:0cycw7/14:0) (SMP0603434)

Organism: Escherichia coli O103:H2 str. 12009
Category: Metabolite Pathway / Metabolic

Description:
Phospholipids are membrane components in E. coli. The major phospholipids of E. coli are phosphatidylethanolamine, phosphatidylglycerol, and cardiolipin. All phospholipids contain sn-glycerol-3-phosphate esterified with fatty acids at the sn-1 and sn-2 positions. The reaction starts from a glycerone phosphate (dihydroxyacetone phosphate) produced in glycolysis. The glycerone phosphate is transformed into an sn-glycerol 3-phosphate (glycerol 3 phosphate) by NADPH-driven glycerol-3-phosphate dehydrogenase. sn-Glycerol 3-phosphate is transformed to a 1-acyl-sn-glycerol 3-phosphate (lysophosphatidic acid). This can be achieved by an sn-glycerol-3-phosphate acyltransferase that interacts either with a long-chain acyl-CoA or with an acyl-[acp]. The 1-acyl-sn-glycerol 3-phosphate is transformed into a 1,2-diacyl-sn-glycerol 3-phosphate (phosphatidic acid) through a 1-acylglycerol-3-phosphate O-acyltransferase. This compound is then converted into a CPD-diacylglycerol through a CTP phosphatidate cytididyltransferase. CPD-diacylglycerol can be transformed either into an L-1-phosphatidylserine or an L-1-phosphatidylglycerol-phosphate through a phosphatidylserine synthase or a phosphatidylglycerophosphate synthase, respectively. The L-1-phosphatidylserine transforms into L-1-phosphatidylethanolamine through a phosphatidylserine decarboxylase. On the other hand, L-1-phosphatidylglycerol-phosphate gets transformed into an L-1-phosphatidyl-glycerol through a phosphatidylglycerophosphatase. These 2 products combine to produce a cardiolipin and an ethanolamine. The L-1 phosphatidyl-glycerol can also interact with cardiolipin synthase resulting in a glycerol and a cardiolipin.

References:
PMID 8041620, PMID 9278503, PMID 16738553, PMID 10074094, PMID 6251087, PMID 6997313, PMID 1557036, PMID 2995358, PMID 2002065, PMID 9205837, PMID 3042771, PMID 7610040, PMID 3003065, PMID 8195097, PMID 9097040, PMID 2846511, PMID 8940025